AGORA2 Escherichia coli O157 H7 str FRIK966: CoA synthesis
Organism: Escherichia coli O157 H7 str FRIK966
12 reactions and 13 genes.

1. 3-methyl-2-oxobutanoate hydroxymethyltransferase (MOHMT), EC 2.1.2.11
   3-methyl-2-oxobutanoate + Water + 5,10-Methylenetetrahydrofolate -> 2-Dehydropantoate + 5,6,7,8-Tetrahydrofolate  (cytosol)
   Genes: 570506.3.1141.peg

2. 2-dehydropantoate 2-reductase (DPR), EC 1.1.1.169
   2-Dehydropantoate + proton + Nicotinamide adenine dinucleotide phosphate - reduced -> Nicotinamide adenine dinucleotide phosphate + (R)-Pantoate  (cytosol)
   Genes: 570506.3.2246.peg

3. pantothenate synthase (PANTS), EC 6.3.2.1
   beta-alanine + ATP + (R)-Pantoate -> AMP + proton + (R)-Pantothenate + Diphosphate  (cytosol)
   Genes: 570506.3.1140.peg

4. Pantothenate Kinase (PNTK), EC 2.7.1.33
   ATP + (R)-Pantothenate -> D-4-Phosphopantothenate + ADP + proton  (cytosol)
   Genes: 570506.3.2937_7.peg

5. Phosphopantothenate-Cysteine Ligase (PPNCL3), EC 6.3.2.-, 6.3.2.5
   D-4-Phosphopantothenate + ATP + L-cysteine -> N-((R)-4-Phosphopantothenoyl)-L-cysteine + AMP + proton + Diphosphate  (cytosol)
   Genes: MBRIEC_RS0103140 or MBRIEC_RS0103145

6. Phosphopantothenoylcysteine Decarboxylase (PPCDC), EC 4.1.1.36
   N-((R)-4-Phosphopantothenoyl)-L-cysteine + proton -> Carbon dioxide + Pantetheine 4-phosphate  (cytosol)
   Genes: 570506.3.617.peg or 570506.3.618.peg

7. Phosphopantetheine Adenylyltransferase (Ec 2.7.7.3) (PTPAT)
   ATP + proton + Pantetheine 4-phosphate -> Dephospho-CoA + Diphosphate  (cytosol)
   Genes: 570506.3.623_15.peg

8. Dephospho Coenzyme A Kinase (DPCOAK), EC 2.7.1.24
   ATP + Dephospho-CoA -> ADP + Coenzyme A + proton  (cytosol)
   Genes: 570506.3.1109_12.peg

9. ATP:Pantothenate 4-Phosphotransferase (r0578), EC 2.7.1.33
   ATP + pantetheine <-> ADP + proton + Pantetheine 4-phosphate  (cytosol)
   Genes: 570506.3.2937_7.peg

10. (R)-4-Phosphopantothenate:L-Cysteine Ligase Ec:6.3.2.5 (r0671)
   D-4-Phosphopantothenate + CTP + L-cysteine -> N-((R)-4-Phosphopantothenoyl)-L-cysteine + CMP + proton + Diphosphate  (cytosol)
   Genes: 570506.3.617.peg or 570506.3.618.peg

11. acyl-carrier protein synthase (ACPS1), EC 2.7.8.7
   apoprotein + Coenzyme A -> acyl carrier protein + proton + adenosine 3,5-bismonophosphate(4-)  (cytosol)
   Genes: MBRIEC_RS0108155 or MBRIEC_RS0127065

12. [acyl-carrier-protein] phosphodiesterase (ACPpds), EC 3.1.4.14
   acyl carrier protein + Water -> apoprotein + proton + Pantetheine 4-phosphate  (cytosol)
   Genes: MBRIEC_RS0111355

Genes: MBRIEC_RS0108155, MBRIEC_RS0127065, MBRIEC_RS0111355, 570506.3.1109_12.peg, 570506.3.2246.peg, 570506.3.1141.peg, 570506.3.1140.peg, 570506.3.2937_7.peg, 570506.3.617.peg, 570506.3.618.peg, MBRIEC_RS0103140, MBRIEC_RS0103145, 570506.3.623_15.peg